One subsystem of Path2Models BMID000000141592, a genome-scale metabolic model of Ramlibacter tataouinensis (strain ATCC BAA-407 / DSM 14655 / LMG 21543 / TTB310): 1 reaction and 3 genes.
The model assigns no subsystems; reactions are grouped by the KEGG pathway of their KEGG reaction, so a group may be only a fragment of its pathway. Arrows are two-way because the pipeline did not curate directions.

reaction | equation | compartment | EC | gene rule | PMID
R05506 | CoA + 3-oxo-3-phenylpropionyl-CoA <=> acetyl-CoA(4-) + benzoyl-CoA | intracellular | 2.3.1.-, 2.3.1.16 | Rta_09150 or MetaCyc_GHCU_948_MONOMER or MetaCyc_GHCU_2060_MONOMER | -

Subsystem: Ethylbenzene degradation